One subsystem of output_pathwaytools_UTI89 (PaulineGHG/aucomana), a genome-scale metabolic model of an organism or community that the file does not name: 7 reactions and 10 genes.

reaction | equation | compartment | EC | gene rule | PMID
putative aminotransferase | L-aspartate + 2-oxoglutarate <-> oxaloacetate + L-glutamate | cytosol | - | (UTI89_C1658) or (UTI89_C1000) or (UTI89_C2572) or (UTI89_C2711) | -
putative aminotransferase | 2-oxoglutarate + L-aspartate <-> oxaloacetate + L-glutamate | cytosol | - | (UTI89_C1658) or (UTI89_C1000) or (UTI89_C2572) or (UTI89_C2711) | -
NADP-dependent malate dehydrogenase | (S)-malate + NADP+ <-> H+ + NADPH + oxaloacetate | cytosol | - | UTI89_C2787 | -
ATP phosphoenolpyruvate carboxykinase | oxaloacetate + ATP -> phosphoenolpyruvate + ADP + CO2 | cytosol | - | UTI89_C3903 | -
phosphoenolpyruvate carboxylase subunit | phosphoenolpyruvate + hydrogencarbonate -> phosphate + oxaloacetate | cytosol | - | UTI89_C4547 | -
NADP-dependent malate dehydrogenase | (S)-malate + NADP+ -> pyruvate + CO2 + NADPH | cytosol | - | UTI89_C2787 | -
carnitine operon protein CaiE | hydrogencarbonate + H+ <-> CO2 + H2O | cytosol | - | (UTI89_C0139) or (UTI89_C0041) or (UTI89_C1400) | -

Subsystem: C4 photosynthetic carbon assimilation cycle, PEPCK type